A KEGG organism pathway
Organism: Staphylococcus aureus subsp. aureus HO 5096 0412 (MRSA) (Prokaryotes > Bacteria > Bacilli > Staphylococcus)
Genes are placed on KEGG's reference pathway by orthology. The organism may not use every step.

Genes:
- rpoB (SAEMRSA15_04690): DNA-directed RNA polymerase beta chain protein [K03043; EC 2.7.7.6]
- rpoC (SAEMRSA15_04700): DNA-directed RNA polymerase beta' chain protein [K03046; EC 2.7.7.6]
- rpoA (SAEMRSA15_21230): DNA-directed RNA polymerase alpha chain [K03040; EC 2.7.7.6]
- SAEMRSA15_10430: conserved hypothetical protein [K03060; EC 2.7.7.6]
- rpoE (SAEMRSA15_20360): DNA-directed RNA polymerase delta subunit [K03048]

Name of this pathway: RNA polymerase - Staphylococcus aureus subsp. aureus HO 5096 0412 (MRSA)
KEGG pathway sux03020
Class: Genetic Information Processing > Transcription
